KBase model GCF_000024285.1: Exchange and demand reactions
Organism: Alicyclobacillus acidocaldarius subsp. acidocaldarius DSM 446
88 reactions.

Boundary reactions, extracellular space, leaves the system: Gly-Gln; Amylotriose; Gly-Cys; GABA; D-Mannitol; Sulfoacetate; hexanesulfonate; Gly-Met; Taurine; Maltohexaose; L-Cysteate; gly-asp-L; Vitamin B12; N-Acetyl-D-glucosamine; Gly-Phe; Thyminose; Glycerol-3-phosphate; Isethionate; Sorbitol; Hg2+; Sucrose; Maltose; MOPS; Ala-His; Uracil; Ursin; Cys-Gly; H2S2O3; Ala-Gln; Cd2+; LACT; L-alanylglycine; Cbl; Ala-Leu; BIOT; GLUM; L-Arabinose; Pb; Arsenate; CO2; Vitamin B12r; L-Arginine; Gly-Tyr; Galactose; methanesulfonate; ala-L-asp-L; Gly-Leu; ala-L-glu-L; L-Lysine; gly-glu-L; met-L-ala-L; Xylose; D-Galactonate; 4-Hydroxy-benzylalcohol; D-Ribose; Arsenite; gly-pro-L; PPi; TRHL; ethanesulfonate; Salicin; Dulcose; D-Mannose; L-Lactate; butanesulfonate; Formate; ala-L-Thr-L; gly-asn-L; D-Fructose.
Boundary reactions, extracellular space, both ways: Ca2+; O2; H+; Sulfate; Mn2+; Cl-; fe3; K+; Co2+; Phosphate; Cu2+; Zn2+; Mg; D-Glucose; NH3; Na+; H2O.
Boundary reactions, cytosol, leaves the system: Biomass; S-Adenosyl-4-methylthio-2-oxobutanoate.